# Biosynthesis of cofactors - Musicola paradisiaca (part 2 of 2)
KEGG pathway dda01240
Organism: Musicola paradisiaca (Prokaryotes > Bacteria > Enterobacteria > Musicola)
Projected from a reference pathway through KEGG orthologs, so not all of it need apply to this organism.

Ubiquinone biosynthesis, O2-independent, prokaryotes, chorismate (+ polyprenyl-PP) => ubiquinol (module M00989, complete in this genome)
7. 2-Methoxy-6-all-trans-polyprenyl-1,4-benzoquinol => 5-Methoxy-2-methyl-3-(all-trans-polyprenyl)benzene-1,4-diol. Reaction R09737 (Dd703_3763), as in step 7 of module M00117.
8. 5-Methoxy-2-methyl-3-(all-trans-polyprenyl)benzene-1,4-diol => 3-Demethylubiquinol. 5-Methoxy-2-methyl-3-(all-trans-polyprenyl)benzene-1,4-diol + Prephenate + Acceptor <=> 3-Demethylubiquinol + Phenylpyruvate + CO2 + Reduced acceptor (R13441, EC 1.97.1.15). Catalysed by 2-(all-trans-polyprenyl)phenol 6-hydroxylase (prephenate) UbiU: Dd703_3337; 2-(all-trans-polyprenyl)phenol 6-hydroxylase (prephenate) UbiV: Dd703_3338.
9. 3-Demethylubiquinol => Ubiquinol. Reaction R12657 (Dd703_1038), as in step 9 of module M00117.

Pyridoxal phosphate biosynthesis, erythrose-4P => pyridoxal-P (module M00124, complete in this genome)
1. D-Erythrose 4-phosphate <=> 4-Phospho-D-erythronate. D-Erythrose 4-phosphate + NAD+ + H2O <=> 4-Phospho-D-erythronate + NADH + H+ (R01825, EC 1.2.1.72). Catalysed by D-erythrose 4-phosphate dehydrogenase: Dd703_0553.
2. 4-Phospho-D-erythronate <=> 2-Oxo-3-hydroxy-4-phosphobutanoate. 4-Phospho-D-erythronate + NAD+ <=> 2-Oxo-3-hydroxy-4-phosphobutanoate + NADH + H+ (R04210, EC 1.1.1.290). Catalysed by erythronate-4-phosphate dehydrogenase: Dd703_2578.
3. 2-Oxo-3-hydroxy-4-phosphobutanoate <=> O-Phospho-4-hydroxy-L-threonine. O-Phospho-4-hydroxy-L-threonine + 2-Oxoglutarate <=> 2-Oxo-3-hydroxy-4-phosphobutanoate + L-Glutamate (R05085, EC 2.6.1.52). Catalysed by phosphoserine aminotransferase: Dd703_2240.
4. O-Phospho-4-hydroxy-L-threonine => 2-Amino-3-oxo-4-phosphonooxybutyrate. O-Phospho-4-hydroxy-L-threonine + NAD+ <=> 2-Amino-3-oxo-4-phosphonooxybutyrate + NADH + H+ (R05681, EC 1.1.1.262). Catalysed by 4-hydroxythreonine-4-phosphate dehydrogenase: Dd703_0603.
5. 2-Amino-3-oxo-4-phosphonooxybutyrate => 3-Amino-2-oxopropyl phosphate. 2-Amino-3-oxo-4-phosphonooxybutyrate <=> 3-Amino-2-oxopropyl phosphate + CO2 (R07406, EC 1.1.1.262). Catalysed by 4-hydroxythreonine-4-phosphate dehydrogenase: Dd703_0603.
6. 3-Amino-2-oxopropyl phosphate => Pyridoxine phosphate. 3-Amino-2-oxopropyl phosphate + 1-Deoxy-D-xylulose 5-phosphate <=> Pyridoxine phosphate + Orthophosphate + 2 H2O (R05838, EC 2.6.99.2). Catalysed by pyridoxine 5-phosphate synthase: Dd703_2782.
7. Pyridoxine phosphate => Pyridoxal phosphate. Pyridoxine phosphate + Oxygen <=> Hydrogen peroxide + Pyridoxal phosphate (R00278, EC 1.4.3.5). Catalysed by pyridoxamine 5'-phosphate oxidase: Dd703_1693.

De novo pyrimidine biosynthesis, glutamine (+ PRPP) => UMP (module M00051, complete in this genome)
1. L-Glutamine => Carbamoyl phosphate. 2 ATP + L-Glutamine + HCO3- + H2O <=> 2 ADP + Orthophosphate + L-Glutamate + Carbamoyl phosphate (R00575, EC 6.3.5.5). Catalysed by carbamoyl-phosphate synthase large subunit: Dd703_0593; carbamoyl-phosphate synthase small subunit: Dd703_0592.
2. Carbamoyl phosphate => N-Carbamoyl-L-aspartate. Carbamoyl phosphate + L-Aspartate <=> Orthophosphate + N-Carbamoyl-L-aspartate (R01397, EC 2.1.3.2). Catalysed by aspartate carbamoyltransferase catalytic subunit: Dd703_3570; aspartate carbamoyltransferase regulatory subunit: Dd703_3571.
3. N-Carbamoyl-L-aspartate => (S)-Dihydroorotate. (S)-Dihydroorotate + H2O <=> N-Carbamoyl-L-aspartate (R01993, EC 3.5.2.3). Catalysed by dihydroorotase: Dd703_1577, Dd703_3154.
4. (S)-Dihydroorotate => Orotate. (S)-Dihydroorotate + Quinone <=> Orotate + Hydroquinone (R01868, EC 1.3.5.2). Catalysed by dihydroorotate dehydrogenase: Dd703_1646.
5. Orotate + 5-Phospho-alpha-D-ribose 1-diphosphate => Orotidine 5'-phosphate. Orotidine 5'-phosphate + Diphosphate <=> Orotate + 5-Phospho-alpha-D-ribose 1-diphosphate (R01870, EC 2.4.2.10). Catalysed by orotate phosphoribosyltransferase: Dd703_0154.
6. Orotidine 5'-phosphate => UMP. Orotidine 5'-phosphate <=> UMP + CO2 (R00965, EC 4.1.1.23). Catalysed by orotidine-5'-phosphate decarboxylase: Dd703_1703.

Pyrimidine ribonucleotide biosynthesis, UMP => UDP/UTP,CDP/CTP (module M00052, complete in this genome)
1. UMP <=> UDP. ATP + UMP <=> ADP + UDP (R00158, EC 2.7.4.22). Catalysed by uridylate kinase: Dd703_2979.
2. UDP <=> UTP. ATP + UDP <=> ADP + UTP (R00156, EC 2.7.4.6). Catalysed by nucleoside-diphosphate kinase: Dd703_2741.
3. UTP => CTP. ATP + UTP + Ammonia <=> ADP + Orthophosphate + CTP (R00571, EC 6.3.4.2). Catalysed by CTP synthase: Dd703_0851. Alternatively: ATP + UTP + L-Glutamine + H2O <=> ADP + Orthophosphate + CTP + L-Glutamate (R00573, EC 6.3.4.2). Catalysed by CTP synthase: Dd703_0851.
4. CTP <=> CDP. ATP + CDP <=> ADP + CTP (R00570, EC 2.7.4.6). Catalysed by nucleoside-diphosphate kinase: Dd703_2741.

Pantothenate biosynthesis, valine/L-aspartate => pantothenate (module M00119, complete in this genome)
1. L-Valine <=> 3-Methyl-2-oxobutanoic acid. L-Valine + 2-Oxoglutarate <=> 3-Methyl-2-oxobutanoic acid + L-Glutamate (R01214, EC 2.6.1.42). Catalysed by branched-chain amino acid aminotransferase: Dd703_3774.
2. 3-Methyl-2-oxobutanoic acid => 2-Dehydropantoate. 5,10-Methylenetetrahydrofolate + 3-Methyl-2-oxobutanoic acid + H2O <=> Tetrahydrofolate + 2-Dehydropantoate (R01226, EC 2.1.2.11). Catalysed by 3-methyl-2-oxobutanoate hydroxymethyltransferase: Dd703_2823.
3. 2-Dehydropantoate => (R)-Pantoate. (R)-Pantoate + NADP+ <=> 2-Dehydropantoate + NADPH + H+ (R02472, EC 1.1.1.169). Catalysed by 2-dehydropantoate 2-reductase: Dd703_0942, Dd703_2889.
4. New starting compound: L-Aspartate => beta-Alanine. L-Aspartate <=> beta-Alanine + CO2 (R00489, EC 4.1.1.11). Catalysed by aspartate 1-decarboxylase: Dd703_2825.
5. (R)-Pantoate + beta-Alanine => Pantothenate. ATP + (R)-Pantoate + beta-Alanine <=> AMP + Diphosphate + Pantothenate (R02473, EC 6.3.2.1). Catalysed by pantoate--beta-alanine ligase: Dd703_2824.

Coenzyme A biosynthesis, pantothenate => CoA (module M00120, complete in this genome)
1. Pantothenate => D-4'-Phosphopantothenate. ATP + Pantothenate <=> ADP + D-4'-Phosphopantothenate (R03018, EC 2.7.1.33). Catalysed by type I pantothenate kinase: Dd703_3739.
2. D-4'-Phosphopantothenate => (R)-4'-Phosphopantothenoyl-L-cysteine. CTP + D-4'-Phosphopantothenate + L-Cysteine <=> CMP + Diphosphate + (R)-4'-Phosphopantothenoyl-L-cysteine (R04231, EC 6.3.2.5). Catalysed by phosphopantothenoylcysteine decarboxylase / phosphopantothenate---cysteine ligase: Dd703_0157.
3. (R)-4'-Phosphopantothenoyl-L-cysteine => Pantetheine 4'-phosphate. (R)-4'-Phosphopantothenoyl-L-cysteine <=> Pantetheine 4'-phosphate + CO2 (R03269, EC 4.1.1.36). Catalysed by phosphopantothenoylcysteine decarboxylase / phosphopantothenate---cysteine ligase: Dd703_0157.
4. Pantetheine 4'-phosphate => Dephospho-CoA. ATP + Pantetheine 4'-phosphate <=> Diphosphate + Dephospho-CoA (R03035, EC 2.7.7.3). Catalysed by pantetheine-phosphate adenylyltransferase: Dd703_0163.
5. Dephospho-CoA => CoA. ATP + Dephospho-CoA <=> ADP + CoA (R00130, EC 2.7.1.24). Catalysed by dephospho-CoA kinase: Dd703_0662.

Biotin biosynthesis, pimeloyl-ACP/CoA => biotin (module M00123, complete in this genome)
1. Pimeloyl-[acyl-carrier protein] => 8-Amino-7-oxononanoate. Pimeloyl-[acyl-carrier protein] + L-Alanine <=> 8-Amino-7-oxononanoate + Acyl-carrier protein + CO2 (R10124, EC 2.3.1.47). Catalysed by 8-amino-7-oxononanoate synthase: Dd703_2441.
2. New starting compound: Pimeloyl-CoA => 8-Amino-7-oxononanoate. Pimeloyl-CoA + L-Alanine <=> 8-Amino-7-oxononanoate + CoA + CO2 (R03210, EC 2.3.1.47). Catalysed by 8-amino-7-oxononanoate synthase: Dd703_2441.
3. 8-Amino-7-oxononanoate => 7,8-Diaminononanoate. S-Adenosyl-L-methionine + 8-Amino-7-oxononanoate <=> S-Adenosyl-4-methylthio-2-oxobutanoate + 7,8-Diaminononanoate (R03231, EC 2.6.1.62). Catalysed by adenosylmethionine---8-amino-7-oxononanoate aminotransferase: Dd703_2443.
4. 7,8-Diaminononanoate => Dethiobiotin. ATP + 7,8-Diaminononanoate + CO2 <=> ADP + Orthophosphate + Dethiobiotin (R03182, EC 6.3.3.3). Catalysed by dethiobiotin synthetase: Dd703_1895, Dd703_2439.
5. Dethiobiotin => Biotin. Dethiobiotin + Sulfur donor + 2 S-Adenosyl-L-methionine + 2 e- + 2 H+ <=> Biotin + 2 L-Methionine + 2 5'-Deoxyadenosine (R01078, EC 2.8.1.6). Catalysed by biotin synthase: Dd703_2442.

Molybdenum cofactor biosynthesis, GTP => molybdenum cofactor (module M00880, complete in this genome)
1. GTP => (8S)-3',8-Cyclo-7,8-dihydroguanosine 5'-triphosphate. GTP + S-Adenosyl-L-methionine + Reduced acceptor <=> (8S)-3',8-Cyclo-7,8-dihydroguanosine 5'-triphosphate + 5'-Deoxyadenosine + L-Methionine + Acceptor (R09394, EC 4.1.99.22). Catalysed by GTP 3',8-cyclase: Dd703_2435.
2. (8S)-3',8-Cyclo-7,8-dihydroguanosine 5'-triphosphate => Precursor Z. (8S)-3',8-Cyclo-7,8-dihydroguanosine 5'-triphosphate + H2O <=> Precursor Z + Diphosphate (R11372, EC 4.6.1.17). Catalysed by cyclic pyranopterin monophosphate synthase: Dd703_2433.
3. Precursor Z => Molybdopterin. Precursor Z + 2 Thiocarboxy-[sulfur-carrier protein] <=> Molybdopterin + 2 Sulfur-carrier protein (R09395, EC 2.8.1.12). Catalysed by molybdopterin synthase catalytic subunit: Dd703_2431.
4. Molybdopterin => Adenylated molybdopterin. ATP + Molybdopterin <=> Diphosphate + Adenylated molybdopterin (R09726, EC 2.7.7.75). Catalysed by molybdopterin adenylyltransferase: Dd703_2434; molybdopterin adenylyltransferase: Dd703_0578.
5. Adenylated molybdopterin => Molybdoenzyme molybdenum cofactor. Adenylated molybdopterin + Molybdate <=> Molybdoenzyme molybdenum cofactor + AMP + H2O (R09735, EC 2.10.1.1). Catalysed by molybdopterin molybdotransferase: Dd703_2452.

Adenine ribonucleotide biosynthesis, IMP => ADP,ATP (module M00049, complete in this genome)
1. IMP => N6-(1,2-Dicarboxyethyl)-AMP. GTP + IMP + L-Aspartate <=> GDP + Orthophosphate + N6-(1,2-Dicarboxyethyl)-AMP (R01135, EC 6.3.4.4). Catalysed by adenylosuccinate synthase: Dd703_0540.
2. N6-(1,2-Dicarboxyethyl)-AMP => AMP. N6-(1,2-Dicarboxyethyl)-AMP <=> Fumarate + AMP (R01083, EC 4.3.2.2). Catalysed by adenylosuccinate lyase: Dd703_0215, Dd703_2065.
3. AMP => ADP. ATP + AMP <=> 2 ADP (R00127, EC 2.7.4.3). Catalysed by adenylate kinase: Dd703_1024.
4. ADP => ATP. ATP + NDP <=> ADP + Nucleoside triphosphate (R00331, EC 2.7.4.6). Catalysed by nucleoside-diphosphate kinase: Dd703_2741.

Glutathione biosynthesis, glutamate => glutathione (module M00118, complete in this genome)
1. L-Glutamate => gamma-L-Glutamyl-L-cysteine. ATP + L-Glutamate + L-Cysteine <=> ADP + Orthophosphate + gamma-L-Glutamyl-L-cysteine (R00894, EC 6.3.2.2). Catalysed by glutamate---cysteine ligase: Dd703_1002.
2. gamma-L-Glutamyl-L-cysteine => Glutathione. ATP + gamma-L-Glutamyl-L-cysteine + Glycine <=> ADP + Orthophosphate + Glutathione (R00497, EC 6.3.2.3). Catalysed by glutathione synthase: Dd703_0545.

Lipoic acid biosynthesis, plants and bacteria, octanoyl-ACP => dihydrolipoyl-E2/H (module M00881, complete in this genome)
1. Octanoyl-[acp] => [Lipoyl-carrier protein E2]-N6-octanoyl-L-lysine. Reaction R12427. No gene is listed for this step.
2. [Lipoyl-carrier protein E2]-N6-octanoyl-L-lysine => Enzyme N6-(dihydrolipoyl)lysine. [Lipoyl-carrier protein E2]-N6-octanoyl-L-lysine + [Fe-S] cluster scaffold protein carrying a [4Fe-4S]2+ cluster + 2 S-Adenosyl-L-methionine + 2 Reduced [2Fe-2S] ferredoxin + 8 H+ <=> Enzyme N6-(dihydrolipoyl)lysine + [Fe-S] cluster scaffold protein + 2 Hydrogen sulfide + 4 Fe2+ + 2 L-Methionine + 2 5'-Deoxyadenosine + 2 Oxidized [2Fe-2S] ferredoxin (R12423, EC 2.8.1.8). Catalysed by lipoyl synthase: Dd703_1086.
3. From the substrate of step 1: Octanoyl-[acp] => [Glycine cleavage system H]-N6-octanoyl-L-lysine. Reaction R12428. No gene is listed for this step.
4. [Glycine cleavage system H]-N6-octanoyl-L-lysine => Dihydrolipoylprotein. [Glycine cleavage system H]-N6-octanoyl-L-lysine + [Fe-S] cluster scaffold protein carrying a [4Fe-4S]2+ cluster + 2 S-Adenosyl-L-methionine + 2 Reduced [2Fe-2S] ferredoxin + 8 H+ <=> Dihydrolipoylprotein + [Fe-S] cluster scaffold protein + 2 Hydrogen sulfide + 4 Fe2+ + 2 L-Methionine + 2 5'-Deoxyadenosine + 2 Oxidized [2Fe-2S] ferredoxin (R12424, EC 2.8.1.8). Catalysed by lipoyl synthase: Dd703_1086.

NAD biosynthesis, aspartate => quinolinate => NAD (module M00115, partly present)
1. L-Aspartate => Iminoaspartate. L-Aspartate + Oxygen <=> Iminoaspartate + Hydrogen peroxide (R00481, EC 1.4.3.16). Catalysed by L-aspartate oxidase: Dd703_2792.
2. Iminoaspartate => Quinolinate. Reaction R04292. No gene is listed for this step.
3. Quinolinate => Nicotinate D-ribonucleotide. Nicotinate D-ribonucleotide + Diphosphate + CO2 <=> Quinolinate + 5-Phospho-alpha-D-ribose 1-diphosphate (R03348, EC 2.4.2.19). Catalysed by nicotinate-nucleotide pyrophosphorylase (carboxylating): Dd703_0667.
4. Nicotinate D-ribonucleotide => Deamino-NAD+. ATP + Nicotinate D-ribonucleotide <=> Diphosphate + Deamino-NAD+ (R03005, EC 2.7.7.18). Catalysed by nicotinate-nucleotide adenylyltransferase: Dd703_1095.
5. Deamino-NAD+ => NAD+. ATP + Deamino-NAD+ + Ammonia <=> AMP + Diphosphate + NAD+ (R00189, EC 6.3.1.5). Catalysed by NAD+ synthase: Dd703_2044.

C1-unit interconversion, prokaryotes (module M00140, partly present)
1. Tetrahydrofolate => 5,10-Methylenetetrahydrofolate. 5,10-Methylenetetrahydrofolate + Glycine + H2O <=> Tetrahydrofolate + L-Serine (R00945, EC 2.1.2.1). Catalysed by glycine hydroxymethyltransferase: Dd703_2762.
2. 5,10-Methylenetetrahydrofolate <=> 5,10-Methenyltetrahydrofolate. 5,10-Methylenetetrahydrofolate + NADP+ <=> 5,10-Methenyltetrahydrofolate + NADPH (R01220, EC 1.5.1.5). Catalysed by methylenetetrahydrofolate dehydrogenase (NADP+) / methenyltetrahydrofolate cyclohydrolase: Dd703_2658.
3. 5,10-Methenyltetrahydrofolate <=> 10-Formyltetrahydrofolate. 5,10-Methenyltetrahydrofolate + H2O <=> 10-Formyltetrahydrofolate + H+ (R01655, EC 3.5.4.9). Catalysed by methylenetetrahydrofolate dehydrogenase (NADP+) / methenyltetrahydrofolate cyclohydrolase: Dd703_2658.
4. 10-Formyltetrahydrofolate => Tetrahydrofolate. Reaction R00943. No gene is listed for this step.

Further reactions
Cob(II)yrinate a,c diamide => Adenosyl cobyrinate a,c diamide. 2 ATP + 2 Cob(II)yrinate a,c diamide + [Reduced NADPH---hemoprotein reductase] <=> 2 Triphosphate + 2 Adenosyl cobyrinate a,c diamide + [Oxidized NADPH---hemoprotein reductase] (R12184, EC 2.5.1.17). Catalysed by cob(I)alamin adenosyltransferase: Dd703_1928.
Coproporphyrin III => Fe-coproporphyrin III. Fe-coproporphyrin III + 2 H+ <=> Coproporphyrin III + Fe2+ (R11329, EC 4.99.1.9). Catalysed by protoporphyrin/coproporphyrin ferrochelatase: Dd703_1025.
D-Fructose 6-phosphate => D-Mannose 6-phosphate. D-Mannose 6-phosphate <=> D-Fructose 6-phosphate (R00772, EC 5.3.1.8). Catalysed by mannose-6-phosphate isomerase: Dd703_1902.
D-Glucose 1-phosphate => UDP-glucose. UTP + D-Glucose 1-phosphate <=> Diphosphate + UDP-glucose (R00289, EC 2.7.7.9). Catalysed by UTP--glucose-1-phosphate uridylyltransferase: Dd703_1203, Dd703_1958.
UDP-glucose => UDP-glucuronate. UDP-glucose + H2O + 2 NAD+ <=> UDP-glucuronate + 2 NADH + 2 H+ (R00286, EC 1.1.1.22). Catalysed by UDPglucose 6-dehydrogenase: Dd703_1202, Dd703_2679.
Thiamin monophosphate => Thiamine. Thiamin monophosphate + H2O <=> Thiamine + Orthophosphate (R02135, EC 3.1.3.1). Catalysed by alkaline phosphatase: Dd703_3809.
8-Amino-7-(carboxyamino)nonanoate => Dethiobiotin. 8-Amino-7-(carboxyamino)nonanoate + ATP <=> Dethiobiotin + ADP + Orthophosphate (R12934, EC 6.3.3.3). Catalysed by dethiobiotin synthetase: Dd703_1895, Dd703_2439.
Chorismate => 4-Amino-4-deoxychorismate. Chorismate + L-Glutamine <=> 4-Amino-4-deoxychorismate + L-Glutamate (R01716, EC 2.6.1.85). Catalysed by para-aminobenzoate synthetase component II: Dd703_0367; para-aminobenzoate synthetase component I: Dd703_2017.
4-Amino-4-deoxychorismate => 4-Aminobenzoate. 4-Amino-4-deoxychorismate <=> 4-Aminobenzoate + Pyruvate (R05553, EC 4.1.3.38). Catalysed by 4-amino-4-deoxychorismate lyase: Dd703_1590.
Phylloquinone => Phylloquinol. Phylloquinone + NADH + H+ <=> Phylloquinol + NAD+ (R03816, EC 1.6.5.2). Catalysed by NAD(P)H dehydrogenase (quinone): Dd703_2456; NAD(P)H dehydrogenase (quinone): Dd703_1883.
Heme => Heme O. Heme + H2O + trans,trans-Farnesyl diphosphate <=> Heme O + Diphosphate (R07411, EC 2.5.1.141). Catalysed by heme o synthase: Dd703_2886.
GTP => 7,8-Dihydroneopterin 3'-triphosphate. GTP + H2O <=> 7,8-Dihydroneopterin 3'-triphosphate + Formate (R00424, EC 3.5.4.16). Catalysed by GTP cyclohydrolase IA: Dd703_2306.
7,8-Dihydroneopterin 3'-triphosphate => 6-Pyruvoyltetrahydropterin. 7,8-Dihydroneopterin 3'-triphosphate <=> 6-Pyruvoyltetrahydropterin + Triphosphate (R04286, EC 4.2.3.12). Catalysed by 6-pyruvoyltetrahydropterin/6-carboxytetrahydropterin synthase: Dd703_0857.
4-Methyl-5-(2-phosphooxyethyl)thiazole + 4-Amino-5-hydroxymethyl-2-methylpyrimidine diphosphate => Thiamin monophosphate. 4-Amino-5-hydroxymethyl-2-methylpyrimidine diphosphate + 4-Methyl-5-(2-phosphooxyethyl)thiazole <=> Diphosphate + Thiamin monophosphate (R03223, EC 2.5.1.3). Catalysed by thiamine-phosphate pyrophosphorylase: Dd703_3716.
Menaquinone => Menaquinol. Menaquinone + H+ + NADH <=> Menaquinol + NAD+ (R02964, EC 1.6.5.2). Catalysed by NAD(P)H dehydrogenase (quinone): Dd703_2456; NAD(P)H dehydrogenase (quinone): Dd703_1883.
NAD+ => NADP+. ATP + NAD+ <=> ADP + NADP+ (R00104, EC 2.7.1.23). Catalysed by NAD+ kinase: Dd703_3217.
Dihydrofolate <=> Folate. Dihydrofolate + NAD+ <=> Folate + NADH + H+ (R02235, EC 1.5.1.3). Catalysed by dihydrofolate reductase: Dd703_0599.
Folate => Tetrahydrofolate. Tetrahydrofolate + 2 NAD+ <=> Folate + 2 NADH + 2 H+ (R00937, EC 1.5.1.3). Catalysed by dihydrofolate reductase: Dd703_0599.
Tetrahydrofolate <=> THF-L-glutamate. ATP + Tetrahydrofolate + L-Glutamate <=> ADP + Orthophosphate + THF-L-glutamate (R00942, EC 6.3.2.17). Catalysed by dihydrofolate synthase / folylpolyglutamate synthase: Dd703_2573.
Folate => Tetrahydrofolate. Tetrahydrofolate + 2 NADP+ <=> Folate + 2 NADPH + 2 H+ (R00940, EC 1.5.1.3). Catalysed by dihydrofolate reductase: Dd703_0599.
Dihydrofolate <=> Folate. Dihydrofolate + NADP+ <=> Folate + NADPH + H+ (R02236, EC 1.5.1.3). Catalysed by dihydrofolate reductase: Dd703_0599.
UDP-glucuronate <=> UDP-D-galacturonate (R01385, EC 5.1.3.6). Catalysed by UDP-glucuronate 4-epimerase: Dd703_1201.
4-Amino-5-hydroxymethyl-2-methylpyrimidine => 4-Amino-2-methyl-5-(phosphooxymethyl)pyrimidine. ATP + 4-Amino-5-hydroxymethyl-2-methylpyrimidine <=> ADP + 4-Amino-2-methyl-5-(phosphooxymethyl)pyrimidine (R03471, EC 2.7.1.49). Catalysed by hydroxymethylpyrimidine/phosphomethylpyrimidine kinase: Dd703_2711.
5-(2-Hydroxyethyl)-4-methylthiazole => 4-Methyl-5-(2-phosphooxyethyl)thiazole. ATP + 5-(2-Hydroxyethyl)-4-methylthiazole <=> ADP + 4-Methyl-5-(2-phosphooxyethyl)thiazole (R04448, EC 2.7.1.50). Catalysed by hydroxyethylthiazole kinase: Dd703_2712.
Enzyme N6-(dihydrolipoyl)lysine <=> Enzyme N6-(lipoyl)lysine. Enzyme N6-(dihydrolipoyl)lysine + NAD+ <=> Enzyme N6-(lipoyl)lysine + NADH + H+ (R07618, EC 1.8.1.4). Catalysed by dihydrolipoyl dehydrogenase: Dd703_0676.
Pyridoxal <=> Pyridoxal phosphate. ATP + Pyridoxal <=> ADP + Pyridoxal phosphate (R00174, EC 2.7.1.35). Catalysed by pyridoxine kinase: Dd703_1695.
L-Methionine => S-Adenosyl-L-methionine. Orthophosphate + Diphosphate + S-Adenosyl-L-methionine <=> ATP + L-Methionine + H2O (R00177, EC 2.5.1.6). Catalysed by S-adenosylmethionine synthetase: Dd703_0549.
Nicotinamide => Nicotinate. Nicotinamide + H2O <=> Nicotinate + Ammonia (R01268, EC 3.5.1.19). Catalysed by nicotinamidase/pyrazinamidase: Dd703_1970.
Nicotinate => Nicotinate D-ribonucleotide. Nicotinate D-ribonucleotide + Diphosphate + ADP + Orthophosphate <=> Nicotinate + 5-Phospho-alpha-D-ribose 1-diphosphate + ATP + H2O + H+ (R01724, EC 6.3.4.21). Catalysed by nicotinate phosphoribosyltransferase: Dd703_1639.
Cob(I)alamin => Cobamide coenzyme. ATP + Cob(I)alamin <=> Triphosphate + Cobamide coenzyme (R01492, EC 2.5.1.17). Catalysed by cob(I)alamin adenosyltransferase: Dd703_1928.
Pyridoxine <=> Pyridoxine phosphate. ATP + Pyridoxine <=> ADP + Pyridoxine phosphate (R01909, EC 2.7.1.35). Catalysed by pyridoxine kinase: Dd703_1695.
3-(4-Hydroxyphenyl)pyruvate => Homogentisate. 3-(4-Hydroxyphenyl)pyruvate + Oxygen <=> Homogentisate + CO2 (R02521, EC 1.13.11.27). Catalysed by 4-hydroxyphenylpyruvate dioxygenase: Dd703_4023.
L-Cysteine => [Enzyme]-S-sulfanylcysteine. [Enzyme]-cysteine + L-Cysteine <=> [Enzyme]-S-sulfanylcysteine + L-Alanine (R07460, EC 2.8.1.7). Catalysed by cysteine desulfurase: Dd703_0504, Dd703_2751, Dd703_3207.
Octanoic acid => [Lipoyl-carrier protein E2]-N6-octanoyl-L-lysine. ATP + Octanoic acid + Lipoyl-carrier protein E2 <=> [Lipoyl-carrier protein E2]-N6-octanoyl-L-lysine + AMP + Diphosphate (R12429, EC 6.3.1.20). Catalysed by lipoate---protein ligase: Dd703_1629.
7,8-Dihydrobiopterin => Tetrahydrobiopterin. Tetrahydrobiopterin + NADP+ <=> 7,8-Dihydrobiopterin + NADPH + H+ (R11765, EC 1.5.1.3). Catalysed by dihydrofolate reductase: Dd703_0599.
THF-polyglutamate <=> THF-polyglutamate. ATP + THF-polyglutamate(n) + L-Glutamate <=> ADP + Orthophosphate + THF-polyglutamate(n+1) (R04241, EC 6.3.2.17). Catalysed by dihydrofolate synthase / folylpolyglutamate synthase: Dd703_2573.

Other genes on the map
Dd703_3336: Sterol-binding domain protein [K24843]

Modules complete in this genome
Riboflavin biosynthesis, plants and bacteria, GTP => riboflavin/FMN/FAD (M00125)
Tetrahydrofolate biosynthesis, GTP => THF (M00126)
Thiamine biosynthesis, prokaryotes, AIR (+ DXP/tyrosine) => TMP/TPP (M00127)
Adenine ribonucleotide biosynthesis, IMP => ADP,ATP (M00049)
De novo pyrimidine biosynthesis, glutamine (+ PRPP) => UMP (M00051)
Pyrimidine ribonucleotide biosynthesis, UMP => UDP/UTP,CDP/CTP (M00052)
Menaquinone biosynthesis, chorismate (+ polyprenyl-PP) => menaquinol (M00116)
Ubiquinone biosynthesis, prokaryotes, chorismate (+ polyprenyl-PP) => ubiquinol (M00117)
Glutathione biosynthesis, glutamate => glutathione (M00118)
Pantothenate biosynthesis, valine/L-aspartate => pantothenate (M00119)
Coenzyme A biosynthesis, pantothenate => CoA (M00120)
Heme biosynthesis, plants and bacteria, glutamate => heme (M00121)
Biotin biosynthesis, pimeloyl-ACP/CoA => biotin (M00123)
Pyridoxal phosphate biosynthesis, erythrose-4P => pyridoxal-P (M00124)
Pimeloyl-ACP biosynthesis, BioC-BioH pathway, malonyl-ACP => pimeloyl-ACP (M00572)
Siroheme biosynthesis, glutamyl-tRNA => siroheme (M00846)
Lipoic acid biosynthesis, plants and bacteria, octanoyl-ACP => dihydrolipoyl-E2/H (M00881)
Molybdenum cofactor biosynthesis, GTP => molybdenum cofactor (M00880)
Ubiquinone biosynthesis, O2-independent, prokaryotes, chorismate (+ polyprenyl-PP) => ubiquinol (M00989)
